A KEGG organism pathway
Organism: Macaca fascicularis (crab-eating macaque) (Eukaryotes > Animals > Mammals > Primates)
The steps and any description are KEGG's general ones. This genome's genes are matched to them by orthology.

[Reaction sequence 1]
(1) beta-D-Glucose 6-phosphate <=> D-Glucono-1,5-lactone 6-phosphate. beta-D-Glucose 6-phosphate + NADP+ <=> D-Glucono-1,5-lactone 6-phosphate + NADPH + H+ (R02736, EC 1.1.1.363, 1.1.1.49). Catalysed by glucose-6-phosphate 1-dehydrogenase: G6PD (102117021). Alternatively: beta-D-Glucose 6-phosphate + NAD+ <=> D-Glucono-1,5-lactone 6-phosphate + NADH + H+ (R10907, EC 1.1.1.363). Catalysed by glucose-6-phosphate 1-dehydrogenase: G6PD.
(2) D-Glucono-1,5-lactone 6-phosphate <=> 6-Phospho-D-gluconate. D-Glucono-1,5-lactone 6-phosphate + H2O <=> 6-Phospho-D-gluconate (R02035, EC 3.1.1.31). Catalysed by 6-phosphogluconolactonase: PGLS (102129791).
(3) 6-Phospho-D-gluconate <=> D-Ribulose 5-phosphate. 6-Phospho-D-gluconate + NADP+ <=> D-Ribulose 5-phosphate + CO2 + NADPH + H+ (R01528, EC 1.1.1.44). Catalysed by 6-phosphogluconate dehydrogenase: PGD (101866917). Alternatively: 6-Phospho-D-gluconate + NAD+ <=> D-Ribulose 5-phosphate + CO2 + NADH + H+ (R10221, EC 1.1.1.343). Catalysed by 6-phosphogluconate dehydrogenase: PGD.
(4) D-Ribulose 5-phosphate <=> D-Xylulose 5-phosphate (R01529, EC 5.1.3.1). Catalysed by ribulose-phosphate 3-epimerase: RPE (102132916).
(5) From the product of step 3: D-Ribulose 5-phosphate <=> D-Ribose 5-phosphate. D-Ribose 5-phosphate <=> D-Ribulose 5-phosphate (R01056, EC 5.3.1.6). Catalysed by ribose 5-phosphate isomerase A: RPIA (102115771).
(6) D-Ribose 5-phosphate + D-Xylulose 5-phosphate <=> Sedoheptulose 7-phosphate + D-Glyceraldehyde 3-phosphate. Sedoheptulose 7-phosphate + D-Glyceraldehyde 3-phosphate <=> D-Ribose 5-phosphate + D-Xylulose 5-phosphate (R01641, EC 2.2.1.1). Catalysed by transketolase: TKTL1 (101865992), TKTL2 (101925866), TKT (102136564).
(7) Sedoheptulose 7-phosphate + D-Glyceraldehyde 3-phosphate <=> D-Erythrose 4-phosphate + D-Fructose 6-phosphate (R08575, EC 2.2.1.2). Catalysed by transaldolase: TALDO1 (101865918).
(8) D-Erythrose 4-phosphate + D-Xylulose 5-phosphate <=> D-Fructose 6-phosphate + D-Glyceraldehyde 3-phosphate. D-Fructose 6-phosphate + D-Glyceraldehyde 3-phosphate <=> D-Erythrose 4-phosphate + D-Xylulose 5-phosphate (R01067, EC 2.2.1.1). Catalysed by transketolase: TKTL1, TKTL2, TKT.
(9) D-Fructose 6-phosphate <=> alpha-D-Glucose 6-phosphate. alpha-D-Glucose 6-phosphate <=> D-Fructose 6-phosphate (R13199, EC 5.3.1.9). Catalysed by glucose-6-phosphate isomerase: GPI (101865104), 102140927.
(10) alpha-D-Glucose 6-phosphate <=> beta-D-Glucose 6-phosphate (R02739, EC 5.3.1.9). Catalysed by glucose-6-phosphate isomerase: GPI, 102140927.

[Reaction sequence 2 (genes listed for only part of it)]
(1) CO2 + D-Ribulose 1,5-bisphosphate <=> 3-Phospho-D-glycerate. Reaction R00024. No gene is listed for this step.
(2) 3-Phospho-D-glycerate <=> 3-Phospho-D-glyceroyl phosphate. ATP + 3-Phospho-D-glycerate <=> ADP + 3-Phospho-D-glyceroyl phosphate (R01512, EC 2.7.2.3). Catalysed by phosphoglycerate kinase: PGK2 (101866226), 102116859, PGK1 (102125491), 102144820.
(3) 3-Phospho-D-glyceroyl phosphate <=> D-Glyceraldehyde 3-phosphate. D-Glyceraldehyde 3-phosphate + Orthophosphate + NAD+ <=> 3-Phospho-D-glyceroyl phosphate + NADH + H+ (R01061, EC 1.2.1.12). Catalysed by glyceraldehyde 3-phosphate dehydrogenase (phosphorylating): 102139491, GAPDH (102141145).
(4) D-Glyceraldehyde 3-phosphate <=> Glycerone phosphate (R01015, EC 5.3.1.1). Catalysed by triosephosphate isomerase (TIM): 102120757, TPI1 (102128279).
(5) D-Glyceraldehyde 3-phosphate + Glycerone phosphate <=> D-Fructose 1,6-bisphosphate. D-Fructose 1,6-bisphosphate <=> Glycerone phosphate + D-Glyceraldehyde 3-phosphate (R01068, EC 4.1.2.13). Catalysed by fructose-bisphosphate aldolase, class I: ALDOC (101865220), ALDOA (101925639), ALDOB (102129493), 102138258.
(6) D-Fructose 1,6-bisphosphate <=> D-Fructose 6-phosphate. D-Fructose 1,6-bisphosphate + H2O <=> D-Fructose 6-phosphate + Orthophosphate (R00762, EC 3.1.3.11). Catalysed by fructose-1,6-bisphosphatase I: FBP1 (102141498), FBP2 (102142152).
(7) D-Fructose 6-phosphate + D-Glyceraldehyde 3-phosphate <=> D-Erythrose 4-phosphate + D-Xylulose 5-phosphate. Reaction R01067 (TKTL1, TKTL2, TKT), as in step 8 of reaction sequence 1.
(8) D-Erythrose 4-phosphate + Glycerone phosphate <=> Sedoheptulose 1,7-bisphosphate. Sedoheptulose 1,7-bisphosphate <=> Glycerone phosphate + D-Erythrose 4-phosphate (R01829, EC 4.1.2.13). Catalysed by fructose-bisphosphate aldolase, class I: ALDOC, ALDOA, ALDOB, 102138258.
(9) From the product of step 7: D-Erythrose 4-phosphate + D-Fructose 6-phosphate <=> Sedoheptulose 7-phosphate + D-Glyceraldehyde 3-phosphate. Reaction R08575 (TALDO1), as in step 7 of reaction sequence 1.
(10) From the product of step 8: Sedoheptulose 1,7-bisphosphate <=> Sedoheptulose 7-phosphate. Reaction R01845. No gene is listed for this step.
(11) Sedoheptulose 7-phosphate + D-Glyceraldehyde 3-phosphate <=> D-Ribose 5-phosphate + D-Xylulose 5-phosphate. Reaction R01641 (TKTL1, TKTL2, TKT), as in step 6 of reaction sequence 1.
(12) D-Ribose 5-phosphate <=> D-Ribulose 5-phosphate. Reaction R01056 (RPIA), as in step 5 of reaction sequence 1.
(13) From the product of step 11: D-Xylulose 5-phosphate <=> D-Ribulose 5-phosphate. Reaction R01529 (RPE), as in step 4 of reaction sequence 1.
(14) D-Ribulose 5-phosphate <=> D-Ribulose 1,5-bisphosphate. Reaction R01523. No gene is listed for this step.

[Further reactions]
Acetyl-CoA <=> Malonyl-CoA. ATP + Acetyl-CoA + HCO3- <=> ADP + Orthophosphate + Malonyl-CoA (R00742, EC 6.4.1.2). Catalysed by acetyl-CoA carboxylase / biotin carboxylase 2: ACACB (102116004); acetyl-CoA carboxylase / biotin carboxylase 1: ACACA (102138812).
3-Hydroxypropionyl-CoA <=> Propenoyl-CoA. 3-Hydroxypropionyl-CoA <=> Propenoyl-CoA + H2O (R03045, EC 4.2.1.17). Catalysed by enoyl-CoA hydratase: ECHS1 (101925228); enoyl-CoA hydratase / 3-hydroxyacyl-CoA dehydrogenase / 3,2-trans-enoyl-CoA isomerase: EHHADH (102118537); enoyl-CoA hydratase / long-chain 3-hydroxyacyl-CoA dehydrogenase: HADHA (102142372).
Propanoyl-CoA <=> (S)-Methylmalonyl-CoA. ATP + Propanoyl-CoA + HCO3- <=> ADP + Orthophosphate + (S)-Methylmalonyl-CoA (R01859, EC 6.4.1.3). Catalysed by propionyl-CoA carboxylase alpha subunit: PCCA (101926734); propionyl-CoA carboxylase beta subunit: PCCB (101864812).
(S)-Methylmalonyl-CoA <=> (R)-Methylmalonyl-CoA. (R)-Methylmalonyl-CoA <=> (S)-Methylmalonyl-CoA (R02765, EC 5.1.99.1). Catalysed by methylmalonyl-CoA/ethylmalonyl-CoA epimerase: MCEE (102136623).
(R)-Methylmalonyl-CoA <=> Succinyl-CoA (R00833, EC 5.4.99.2). Catalysed by methylmalonyl-CoA mutase: MMUT (102131105).
Succinate <=> Fumarate. Quinone + Succinate <=> Hydroquinone + Fumarate (R02164, EC 1.3.5.1). Catalysed by succinate dehydrogenase (ubiquinone) flavoprotein subunit: SDHA (102126003); succinate dehydrogenase (ubiquinone) iron-sulfur subunit: SDHB (101865119); succinate dehydrogenase (ubiquinone) cytochrome b560 subunit: 102127185, 102127751, 102134309, SDHC (102145957); succinate dehydrogenase (ubiquinone) membrane anchor subunit: SDHD (102132064), 123570066, 135966624.
Fumarate <=> (S)-Malate. (S)-Malate <=> Fumarate + H2O (R01082, EC 4.2.1.2). Catalysed by fumarate hydratase, class II: FH (102118371).
Crotonoyl-CoA <=> (S)-3-Hydroxybutanoyl-CoA. (S)-3-Hydroxybutanoyl-CoA <=> Crotonoyl-CoA + H2O (R03026, EC 4.2.1.17). Catalysed by enoyl-CoA hydratase: ECHS1; enoyl-CoA hydratase / 3-hydroxyacyl-CoA dehydrogenase / 3,2-trans-enoyl-CoA isomerase: EHHADH; enoyl-CoA hydratase / long-chain 3-hydroxyacyl-CoA dehydrogenase: HADHA.
(S)-3-Hydroxybutanoyl-CoA <=> Acetoacetyl-CoA. (S)-3-Hydroxybutanoyl-CoA + NAD+ <=> Acetoacetyl-CoA + NADH + H+ (R01975, EC 1.1.1.35). Catalysed by 3-hydroxyacyl-CoA dehydrogenase: HADH (101865482); enoyl-CoA hydratase / 3-hydroxyacyl-CoA dehydrogenase / 3,2-trans-enoyl-CoA isomerase: EHHADH.
Acetoacetyl-CoA <=> Acetyl-CoA. 2 Acetyl-CoA <=> CoA + Acetoacetyl-CoA (R00238, EC 2.3.1.9). Catalysed by acetyl-CoA C-acetyltransferase: ACAT2 (101865659), 102123542, ACAT1 (102134087).
Pyruvate <=> Oxaloacetate. ATP + Pyruvate + HCO3- <=> ADP + Orthophosphate + Oxaloacetate (R00344, EC 6.4.1.1). Catalysed by pyruvate carboxylase: PC (102146568).
Oxaloacetate <=> (S)-Malate. (S)-Malate + NAD+ <=> Oxaloacetate + NADH + H+ (R00342, EC 1.1.1.37). Catalysed by malate dehydrogenase: MDH1 (101865736); malate dehydrogenase: MDH2 (101867276).
2-Oxoglutarate <=> Isocitrate. Isocitrate + NADP+ <=> 2-Oxoglutarate + CO2 + NADPH + H+ (R00267, EC 1.1.1.42). Catalysed by isocitrate dehydrogenase: IDH2 (101925784), IDH1 (101925790).
Isocitrate <=> cis-Aconitate. Isocitrate <=> cis-Aconitate + H2O (R01900, EC 4.2.1.3). Catalysed by aconitate hydratase: ACO2 (101925901), ACO1 (102142663).
cis-Aconitate <=> Citrate. Citrate <=> cis-Aconitate + H2O (R01325, EC 4.2.1.3). Catalysed by aconitate hydratase: ACO2, ACO1.
Citrate <=> Acetyl-CoA. ATP + Citrate + CoA <=> ADP + Orthophosphate + Acetyl-CoA + Oxaloacetate (R00352, EC 2.3.3.8). Catalysed by ATP citrate (pro-S)-lyase: ACLY (102139439).
(2S)-Ethylmalonyl-CoA <=> (2R)-Ethylmalonyl-CoA (R09979, EC 5.1.99.1). Catalysed by methylmalonyl-CoA/ethylmalonyl-CoA epimerase: MCEE.
Oxaloacetate + Acetyl-CoA <=> Citrate. Citrate + CoA <=> Acetyl-CoA + H2O + Oxaloacetate (R00351, EC 2.3.3.1). Catalysed by citrate synthase: CS (101926620).
Isocitrate <=> Oxalosuccinate. Isocitrate + NADP+ <=> Oxalosuccinate + NADPH + H+ (R01899, EC 1.1.1.42). Catalysed by isocitrate dehydrogenase: IDH2, IDH1.
Oxalosuccinate <=> 2-Oxoglutarate. Oxalosuccinate <=> 2-Oxoglutarate + CO2 (R00268, EC 1.1.1.42). Catalysed by isocitrate dehydrogenase: IDH2, IDH1.
2-Oxoglutarate <=> L-Glutamate. L-Glutamate + NADP+ + H2O <=> 2-Oxoglutarate + Ammonia + NADPH + H+ (R00248, EC 1.4.1.3). Catalysed by glutamate dehydrogenase (NAD(P)+): GLUD1 (101926166), 102115622.
Glutaryl-CoA <=> Crotonoyl-CoA. Glutaryl-CoA + Electron-transferring flavoprotein <=> Crotonoyl-CoA + Reduced electron-transferring flavoprotein + CO2 (R02488, EC 1.3.8.6). Catalysed by glutaryl-CoA dehydrogenase: GCDH (102119324).
L-2-Aminoadipate <=> 2-Oxoadipate. L-2-Aminoadipate + 2-Oxoglutarate <=> 2-Oxoadipate + L-Glutamate (R01939, EC 2.6.1.39). Catalysed by kynurenine/2-aminoadipate aminotransferase: AADAT (102122792).
Glycine <=> L-Serine. 5,10-Methylenetetrahydrofolate + Glycine + H2O <=> Tetrahydrofolate + L-Serine (R00945, EC 2.1.2.1). Catalysed by glycine hydroxymethyltransferase: SHMT2 (101865903), SHMT1 (102122367).
L-Serine <=> Hydroxypyruvate. L-Serine + Glyoxylate <=> Hydroxypyruvate + Glycine (R00588, EC 2.6.1.45). Catalysed by alanine-glyoxylate transaminase / serine-glyoxylate transaminase / serine-pyruvate transaminase: AGXT (102132786).
Hydroxypyruvate <=> D-Glycerate. D-Glycerate + NAD+ <=> Hydroxypyruvate + NADH + H+ (R01388, EC 1.1.1.81). Catalysed by glyoxylate/hydroxypyruvate reductase: GRHPR (102144581).
D-Glycerate <=> 2-Phospho-D-glycerate. D-Glycerate + ATP <=> 2-Phospho-D-glycerate + ADP (R08572, EC 2.7.1.165). Catalysed by glycerate 2-kinase: GLYCTK (102146745).
2-Phospho-D-glycerate <=> Phosphoenolpyruvate. 2-Phospho-D-glycerate <=> Phosphoenolpyruvate + H2O (R00658, EC 4.2.1.11). Catalysed by enolase 1/2/3: ENO1 (101865076), 102130971, ENO2 (102131754), ENO3 (102139551).
5-Carboxy-2-pentenoyl-CoA <=> (3S)-3-Hydroxyadipyl-CoA. 5-Carboxy-2-pentenoyl-CoA + H2O <=> (3S)-3-Hydroxyadipyl-CoA (R06942, EC 4.2.1.17). Catalysed by enoyl-CoA hydratase: ECHS1; enoyl-CoA hydratase / 3-hydroxyacyl-CoA dehydrogenase / 3,2-trans-enoyl-CoA isomerase: EHHADH; enoyl-CoA hydratase / long-chain 3-hydroxyacyl-CoA dehydrogenase: HADHA.
(3S)-3-Hydroxyadipyl-CoA <=> 3-Oxoadipyl-CoA. (3S)-3-Hydroxyadipyl-CoA + NAD+ <=> 3-Oxoadipyl-CoA + NADH + H+ (R06941, EC 1.1.1.35). Catalysed by 3-hydroxyacyl-CoA dehydrogenase: HADH; enoyl-CoA hydratase / 3-hydroxyacyl-CoA dehydrogenase / 3,2-trans-enoyl-CoA isomerase: EHHADH.
Oxaloacetate <=> L-Aspartate. L-Aspartate + 2-Oxoglutarate <=> Oxaloacetate + L-Glutamate (R00355, EC 2.6.1.1). Catalysed by aspartate aminotransferase, cytoplasmic: GOT1 (101865666), GOT1L1 (102142672); aspartate aminotransferase, mitochondrial: GOT2 (101867025).
Pyruvate <=> L-Alanine. L-Alanine + 2-Oxoglutarate <=> Pyruvate + L-Glutamate (R00258, EC 2.6.1.2). Catalysed by alanine transaminase: GPT (102129898), GPT2 (102134328).
Acetate <=> Acetyl-CoA. ATP + Acetate + CoA <=> AMP + Diphosphate + Acetyl-CoA (R00235, EC 6.2.1.1). Catalysed by acetyl-CoA synthetase: ACSS2 (102129929), ACSS1 (102138838).
Formate + Tetrahydrofolate <=> 10-Formyltetrahydrofolate. Tetrahydrofolate + Formate + ATP <=> ADP + Orthophosphate + 10-Formyltetrahydrofolate (R00943, EC 6.3.4.3). Catalysed by methylenetetrahydrofolate dehydrogenase (NADP+) / methenyltetrahydrofolate cyclohydrolase / formyltetrahydrofolate synthetase: MTHFD1 (102146226).
10-Formyltetrahydrofolate <=> 5,10-Methenyltetrahydrofolate. 5,10-Methenyltetrahydrofolate + H2O <=> 10-Formyltetrahydrofolate + H+ (R01655, EC 3.5.4.9). Catalysed by methylenetetrahydrofolate dehydrogenase (NADP+) / methenyltetrahydrofolate cyclohydrolase / formyltetrahydrofolate synthetase: MTHFD1.
5,10-Methenyltetrahydrofolate <=> 5,10-Methylenetetrahydrofolate. 5,10-Methylenetetrahydrofolate + NADP+ <=> 5,10-Methenyltetrahydrofolate + NADPH (R01220, EC 1.5.1.5). Catalysed by methylenetetrahydrofolate dehydrogenase (NADP+) / methenyltetrahydrofolate cyclohydrolase / formyltetrahydrofolate synthetase: MTHFD1.
(2R)-3-Sulfolactate <=> 3-Sulfopyruvate. (2R)-3-Sulfolactate + NAD+ <=> 3-Sulfopyruvate + NADH + H+ (R07136, EC 1.1.1.37). Catalysed by malate dehydrogenase: MDH1; malate dehydrogenase: MDH2.
3-Oxopropanoate <=> Acetyl-CoA. 3-Oxopropanoate + CoA + NAD+ <=> Acetyl-CoA + CO2 + NADH + H+ (R00705, EC 1.2.1.18, 1.2.1.27). Catalysed by malonate-semialdehyde dehydrogenase (acetylating) / methylmalonate-semialdehyde dehydrogenase: ALDH6A1 (102121682).
3-Oxopropanoate <=> Acetyl-CoA. 3-Oxopropanoate + CoA + NADP+ <=> Acetyl-CoA + CO2 + NADPH + H+ (R00706, EC 1.2.1.18). Catalysed by malonate-semialdehyde dehydrogenase (acetylating) / methylmalonate-semialdehyde dehydrogenase: ALDH6A1.
Glycerone <=> Glycerone phosphate. ATP + Glycerone <=> ADP + Glycerone phosphate (R01011, EC 2.7.1.29). Catalysed by triose/dihydroxyacetone kinase / FAD-AMP lyase (cyclizing): TKFC (102140150).
D-Fructose 6-phosphate <=> D-Fructose 1,6-bisphosphate. ATP + D-Fructose 6-phosphate <=> ADP + D-Fructose 1,6-bisphosphate (R00756, EC 2.7.1.11). Catalysed by 6-phosphofructokinase 1: PFKP (102125557), PFKL (102130836), PFKM (102137352), 102140005.
(S)-Malate <=> Pyruvate + CO2. (S)-Malate + NADP+ <=> Pyruvate + CO2 + NADPH + H+ (R00216, EC 1.1.1.40). Catalysed by malate dehydrogenase (oxaloacetate-decarboxylating)(NADP+): ME3 (101865520), ME1 (102125724).
Sulfate <=> Adenylyl sulfate. ATP + Sulfate <=> Diphosphate + Adenylyl sulfate (R00529, EC 2.7.7.4). Catalysed by 3'-phosphoadenosine 5'-phosphosulfate synthase: PAPSS2 (102131728), PAPSS1 (102135193).
Adenylyl sulfate <=> 3'-Phosphoadenylyl sulfate. ATP + Adenylyl sulfate <=> ADP + 3'-Phosphoadenylyl sulfate (R00509, EC 2.7.1.25). Catalysed by 3'-phosphoadenosine 5'-phosphosulfate synthase: PAPSS2, PAPSS1.
Acetaldehyde <=> Acetate. Acetaldehyde + NAD+ + H2O <=> Acetate + NADH + H+ (R00710, EC 1.2.1.3). Catalysed by aldehyde dehydrogenase (NAD+): ALDH2 (102122135), ALDH1B1 (102133980), ALDH3A2 (102138923); aldehyde dehydrogenase family 9 member A1: ALDH9A1 (102139794); aldehyde dehydrogenase family 7 member A1: 102115022, ALDH7A1 (102120771).
Acetaldehyde <=> Acetate. Acetaldehyde + NADP+ + H2O <=> Acetate + NADPH + H+ (R00711, EC 1.2.1.5). Catalysed by aldehyde dehydrogenase (NAD(P)+): ALDH3B1 (102120140), ALDH3B2 (102122172), ALDH3A1 (102140050).
Ethylene oxide <=> Ethylene glycol. Ethylene oxide + H2O <=> Ethylene glycol (R05842, EC 3.3.2.10). Catalysed by soluble epoxide hydrolase / lipid-phosphate phosphatase: EPHX2 (102134633).
Glycolate <=> Glyoxylate. Glycolate + NADP+ <=> Glyoxylate + NADPH + H+ (R00465, EC 1.1.1.79). Catalysed by glyoxylate/hydroxypyruvate reductase: GRHPR.
Glycolate <=> Glyoxylate. Glycolate + Oxygen <=> Glyoxylate + Hydrogen peroxide (R00475, EC 1.1.3.15). Catalysed by (S)-2-hydroxy-acid oxidase: HAO2 (102135475), HAO1 (102143755).
Succinate <=> Succinyl-CoA. ITP + Succinate + CoA <=> IDP + Orthophosphate + Succinyl-CoA (R00727, EC 6.2.1.4). Catalysed by succinyl-CoA synthetase alpha subunit: SUCLG1 (101867049); succinyl-CoA synthetase beta subunit: SUCLA2 (101867314), SUCLG2 (102144513).
Fumarate + Acetoacetate <=> 4-Fumarylacetoacetate. Acetoacetate + Fumarate <=> 4-Fumarylacetoacetate + H2O (R01364, EC 3.7.1.2). Catalysed by fumarylacetoacetase: FAH (102125144).
Pyruvate <=> Phosphoenolpyruvate. ATP + Pyruvate <=> ADP + Phosphoenolpyruvate (R00200, EC 2.7.1.40). Catalysed by pyruvate kinase: PKM (101865678), 102144419.
Pyruvate <=> Acetyl-CoA. Pyruvate + CoA + NAD+ <=> Acetyl-CoA + CO2 + NADH + H+ (R00209, EC 1.2.1.104). Catalysed by pyruvate dehydrogenase E1 component subunit alpha: 102122039, PDHA1 (102125852), PDHA2 (102140136); pyruvate dehydrogenase E1 component subunit beta: PDHB (102140991); dihydrolipoyl dehydrogenase: DLD (102125836); pyruvate dehydrogenase E2 component (dihydrolipoyllysine-residue acetyltransferase): DLAT (102131289).
Succinate semialdehyde <=> Succinate. Succinate semialdehyde + NAD+ + H2O <=> Succinate + NADH + H+ (R00713, EC 1.2.1.24). Catalysed by succinate-semialdehyde dehydrogenase: ALDH5A1 (102126652).
Oxaloacetate <=> Phosphoenolpyruvate. GTP + Oxaloacetate <=> GDP + Phosphoenolpyruvate + CO2 (R00431, EC 4.1.1.32). Catalysed by phosphoenolpyruvate carboxykinase (GTP): PCK1 (102134909), PCK2 (102135856).
Oxaloacetate <=> Phosphoenolpyruvate. ITP + Oxaloacetate <=> IDP + Phosphoenolpyruvate + CO2 (R00726, EC 4.1.1.32). Catalysed by phosphoenolpyruvate carboxykinase (GTP): PCK1, PCK2.
L-Glutamate <=> 2-Oxoglutarate. L-Glutamate + NAD+ + H2O <=> 2-Oxoglutarate + Ammonia + NADH + H+ (R00243, EC 1.4.1.3). Catalysed by glutamate dehydrogenase (NAD(P)+): GLUD1, 102115622.
2-Oxoglutarate <=> Succinyl-CoA. 2-Oxoglutarate + CoA + NAD+ <=> Succinyl-CoA + CO2 + NADH + H+ (R08549, EC 1.2.1.105). Catalysed by 2-oxoglutarate dehydrogenase E1 component: OGDH (102122263), OGDHL (102145238); dihydrolipoyl dehydrogenase: DLD; 2-oxoglutarate dehydrogenase E2 component (dihydrolipoamide succinyltransferase): DLST (101866578).
L-Glutamate <=> 4-Aminobutanoate. L-Glutamate <=> 4-Aminobutanoate + CO2 (R00261, EC 4.1.1.15). Catalysed by glutamate decarboxylase: GAD1 (102117015), GAD2 (102127825).
4-Aminobutanoate <=> Succinate semialdehyde. 4-Aminobutanoate + 2-Oxoglutarate <=> Succinate semialdehyde + L-Glutamate (R01648, EC 2.6.1.19). Catalysed by 4-aminobutyrate aminotransferase / (S)-3-amino-2-methylpropionate transaminase: ABAT (102145640).
L-Glutamate <=> L-Glutamyl-tRNA(Glu). tRNA(Glu) + L-Glutamate + ATP <=> L-Glutamyl-tRNA(Glu) + Diphosphate + AMP (R05578, EC 6.1.1.17). Catalysed by glutamyl-tRNA synthetase: EARS2 (101926460); bifunctional glutamyl/prolyl-tRNA synthetase: EPRS1 (101866187).
5-Aminolevulinate <=> Porphobilinogen. 2 5-Aminolevulinate <=> Porphobilinogen + 2 H2O (R00036, EC 4.2.1.24). Catalysed by porphobilinogen synthase: ALAD (102130527).
Porphobilinogen <=> Hydroxymethylbilane. 4 Porphobilinogen + H2O <=> Hydroxymethylbilane + 4 Ammonia (R00084, EC 2.5.1.61). Catalysed by hydroxymethylbilane synthase: HMBS (102129355).
Hydroxymethylbilane <=> Uroporphyrinogen III. Hydroxymethylbilane <=> Uroporphyrinogen III + H2O (R03165, EC 4.2.1.75). Catalysed by uroporphyrinogen-III synthase: UROS (102121845).
Isocitrate <=> 2-Oxoglutarate. Isocitrate + NAD+ <=> 2-Oxoglutarate + CO2 + NADH + H+ (R00709, EC 1.1.1.41). Catalysed by isocitrate dehydrogenase (NAD+): IDH3A (101865050), IDH3G (102124727), IDH3B (102129545).
3-Phospho-D-glycerate <=> 3-Phosphonooxypyruvate. 3-Phospho-D-glycerate + NAD+ <=> 3-Phosphonooxypyruvate + NADH + H+ (R01513, EC 1.1.1.95). Catalysed by D-3-phosphoglycerate dehydrogenase / 2-oxoglutarate reductase: PHGDH (102128351).
D-Ribose 5-phosphate <=> 5-Phospho-alpha-D-ribose 1-diphosphate. ATP + D-Ribose 5-phosphate <=> AMP + 5-Phospho-alpha-D-ribose 1-diphosphate (R01049, EC 2.7.6.1). Catalysed by ribose-phosphate pyrophosphokinase: PRPS2 (101866782), PRPS1 (101867414), PRPS1L1 (102124428).
L-Pipecolate <=> (S)-2,3,4,5-Tetrahydropyridine-2-carboxylate. L-Pipecolate + Oxygen <=> (S)-2,3,4,5-Tetrahydropyridine-2-carboxylate + Hydrogen peroxide (R02204, EC 1.5.3.7). Catalysed by sarcosine oxidase / L-pipecolate oxidase: PIPOX (102117297).
L-2-Aminoadipate 6-semialdehyde <=> L-2-Aminoadipate. L-2-Aminoadipate 6-semialdehyde + NAD+ + H2O <=> L-2-Aminoadipate + NADH + H+ (R03102, EC 1.2.1.31). Catalysed by aldehyde dehydrogenase family 7 member A1: 102115022, ALDH7A1.
L-2-Aminoadipate 6-semialdehyde <=> L-2-Aminoadipate. L-2-Aminoadipate 6-semialdehyde + NADP+ + H2O <=> L-2-Aminoadipate + NADPH + H+ (R03103, EC 1.2.1.31). Catalysed by aldehyde dehydrogenase family 7 member A1: 102115022, ALDH7A1.
L-Serine <=> 5,10-Methylenetetrahydromethanopterin. L-Serine + 5,6,7,8-Tetrahydromethanopterin <=> 5,10-Methylenetetrahydromethanopterin + Glycine + H2O (R09099, EC 2.1.2.1). Catalysed by glycine hydroxymethyltransferase: SHMT2, SHMT1.
2-Phospho-D-glycerate <=> 3-Phospho-D-glycerate (R01518, EC 5.4.2.11). Catalysed by 2,3-bisphosphoglycerate-dependent phosphoglycerate mutase: PGAM1 (101866609), PGAM2 (102123026), 102123383, 102124145, 102131932, 102134461, 141409705; bisphosphoglycerate/phosphoglycerate mutase: BPGM (101925598).
alpha-D-Glucose 6-phosphate <=> beta-D-Fructose 6-phosphate (R02740, EC 5.3.1.9). Catalysed by glucose-6-phosphate isomerase: GPI, 102140927.
Homogentisate <=> 4-Maleylacetoacetate. Homogentisate + Oxygen <=> 4-Maleylacetoacetate (R02519, EC 1.13.11.5). Catalysed by homogentisate 1,2-dioxygenase: HGD (102129409).
4-Maleylacetoacetate <=> 4-Fumarylacetoacetate (R03181, EC 5.2.1.2). Catalysed by maleylacetoacetate isomerase: GSTZ1 (102135730).
3-Fumarylpyruvate <=> Fumarate + Pyruvate. 3-Fumarylpyruvate + H2O <=> Fumarate + Pyruvate (R01085, EC 3.7.1.5). Catalysed by acylpyruvate hydrolase: FAHD1 (102130069).
Gentisate aldehyde <=> 2,5-Dihydroxybenzoate. 2,5-Dihydroxybenzoate + Hydrogen peroxide <=> Gentisate aldehyde + Oxygen + H2O (R02657, EC 1.2.3.1). Catalysed by aldehyde oxidase: AOX1 (102131116), AOX2 (102134468), AOX4 (102134825).
S-(Hydroxymethyl)glutathione <=> S-Formylglutathione. S-(Hydroxymethyl)glutathione + NAD+ <=> S-Formylglutathione + NADH + H+ (R06983, EC 1.1.1.284). Catalysed by S-(hydroxymethyl)glutathione dehydrogenase / alcohol dehydrogenase: 102121717, ADH5 (102122307).
S-Formylglutathione <=> Formate. S-Formylglutathione + H2O <=> Formate + Glutathione (R00527, EC 3.1.2.12). Catalysed by S-formylglutathione hydrolase: ESD (101865392).
5-Methyltetrahydrofolate <=> 5,10-Methylenetetrahydrofolate. 5-Methyltetrahydrofolate + NADP+ <=> 5,10-Methylenetetrahydrofolate + NADPH + H+ (R01224, EC 1.5.1.53). Catalysed by methylenetetrahydrofolate reductase (NADPH): MTHFR (102117536).
D-Gluconic acid <=> 6-Phospho-D-gluconate. ATP + D-Gluconic acid <=> ADP + 6-Phospho-D-gluconate (R01737, EC 2.7.1.12). Catalysed by gluconokinase: IDNK (102120422).
Xanthine <=> Urate. Xanthine + NAD+ + H2O <=> Urate + NADH + H+ (R02103, EC 1.17.1.4). Catalysed by xanthine dehydrogenase/oxidase: XDH (102116275).
Urate <=> 5-Hydroxyisourate. Urate + Oxygen + H2O <=> 5-Hydroxyisourate + Hydrogen peroxide (R02106, EC 1.7.3.3). Catalysed by urate oxidase: 102117077.
5-Hydroxyisourate <=> 5-Hydroxy-2-oxo-4-ureido-2,5-dihydro-1H-imidazole-5-carboxylate. 5-Hydroxyisourate + H2O <=> 5-Hydroxy-2-oxo-4-ureido-2,5-dihydro-1H-imidazole-5-carboxylate (R06601, EC 3.5.2.17). Catalysed by 5-hydroxyisourate hydrolase: 102139239.
Allantoate <=> (S)-Ureidoglycolate + Urea. Allantoate + H2O <=> (S)-Ureidoglycolate + Urea (R02422, EC 3.5.3.4). Catalysed by allantoicase: ALLC (101926792).
Ammonia <=> L-Glutamine. ATP + L-Glutamate + Ammonia <=> ADP + Orthophosphate + L-Glutamine (R00253, EC 6.3.1.2). Catalysed by glutamine synthetase: GLUL (101926704).
1,3,7-Trimethyluric acid <=> 3,6,8-Trimethylallantoin. 1,3,7-Trimethyluric acid + Oxygen + 2 H2O <=> 3,6,8-Trimethylallantoin + CO2 + Hydrogen peroxide (R07981, EC 1.7.3.3). Catalysed by urate oxidase: 102117077.
3'-Phosphoadenylyl sulfate <=> Adenylyl sulfate. 3'-Phosphoadenylyl sulfate + H2O <=> Adenylyl sulfate + Orthophosphate (R00508, EC 3.1.3.7). Catalysed by 3'(2'), 5'-bisphosphate nucleotidase: BPNT1 (102129747); Golgi-resident PAP phosphatase: BPNT2 (102127188).
Sulfite <=> Sulfate. Sulfite + Oxygen + H2O <=> Sulfate + Hydrogen peroxide (R00533, EC 1.8.3.1). Catalysed by sulfite oxidase: SUOX (102143378).
Hydrogen sulfide <=> S-Sulfanylglutathione. Hydrogen sulfide + Glutathione + Quinone <=> S-Sulfanylglutathione + Hydroquinone (R11929, EC 1.8.5.8). Catalysed by eukaryotic sulfide quinone oxidoreductase: SQOR (101926271).
S-Sulfanylglutathione <=> Sulfite. S-Sulfanylglutathione + Oxygen + H2O <=> Glutathione + Sulfite (R08678, EC 1.13.11.18). Catalysed by sulfur dioxygenase: ETHE1 (102135821).
Methanethiol <=> Hydrogen sulfide. Methanethiol + Oxygen + H2O <=> Hydrogen sulfide + Formaldehyde + Hydrogen peroxide (R01851, EC 1.8.3.4). Catalysed by methanethiol oxidase: SELENBP1 (102128615).
Thiosulfate <=> Sulfite. Thiosulfate + Cyanide ion <=> Sulfite + Thiocyanate (R01931, EC 2.8.1.1). Catalysed by thiosulfate/3-mercaptopyruvate sulfurtransferase: TST (101926196), MPST (107130957).
Carbamoyl phosphate <=> Ammonia + CO2. 2 ATP + Ammonia + CO2 + H2O <=> 2 ADP + Orthophosphate + Carbamoyl phosphate (R00149, EC 6.3.4.16). Catalysed by carbamoyl-phosphate synthase (ammonia): CPS1 (102139369).
D-Glucose 1-phosphate <=> UDP-glucose. UTP + D-Glucose 1-phosphate <=> Diphosphate + UDP-glucose (R00289, EC 2.7.7.9). Catalysed by UTP--glucose-1-phosphate uridylyltransferase: UGP2 (101865269).
UDP-glucose <=> UDP-glucuronate. UDP-glucose + H2O + 2 NAD+ <=> UDP-glucuronate + 2 NADH + 2 H+ (R00286, EC 1.1.1.22). Catalysed by UDPglucose 6-dehydrogenase: UGDH (102116892).
O-Phospho-L-serine <=> L-Serine. O-Phospho-L-serine + H2O <=> L-Serine + Orthophosphate (R00582, EC 3.1.3.3). Catalysed by phosphoserine phosphatase: PSPH (123572191), 135970133.
Ethanol <=> Acetaldehyde. Ethanol + NADP+ <=> Acetaldehyde + NADPH + H+ (R00746, EC 1.1.1.2). Catalysed by alcohol dehydrogenase (NADP+): AKR1A1 (102143796).
Ethanol <=> Acetaldehyde. Ethanol + NAD+ <=> Acetaldehyde + NADH + H+ (R00754, EC 1.1.1.1). Catalysed by S-(hydroxymethyl)glutathione dehydrogenase / alcohol dehydrogenase: 102121717, ADH5.
D-Fructose <=> D-Fructose 1-phosphate. ATP + D-Fructose <=> ADP + D-Fructose 1-phosphate (R00866, EC 2.7.1.3). Catalysed by ketohexokinase: KHK (102130504).
D-Fructose 1-phosphate <=> Glycerone phosphate. D-Fructose 1-phosphate <=> Glycerone phosphate + D-Glyceraldehyde (R02568, EC 4.1.2.13). Catalysed by fructose-bisphosphate aldolase, class I: ALDOC, ALDOA, ALDOB, 102138258.
alpha-D-Glucose <=> beta-D-Glucose (R01602, EC 5.1.3.3). Catalysed by aldose 1-epimerase: GALM (102140922).
D-Glucono-1,5-lactone <=> D-Gluconic acid. D-Glucono-1,5-lactone + H2O <=> D-Gluconic acid (R01519, EC 3.1.1.17). Catalysed by gluconolactonase: RGN (102134335).
beta-D-Glucose <=> beta-D-Glucose 6-phosphate. ATP + beta-D-Glucose <=> ADP + beta-D-Glucose 6-phosphate (R01600, EC 2.7.1.1, 2.7.1.2). Catalysed by hexokinase: HK2 (102121518), HK1 (102145864), HKDC1 (102147228), HK3 (107126374); glucokinase: GCK (102127599).
beta-D-Glucose <=> beta-D-Glucose 6-phosphate. beta-D-Glucose + ADP <=> beta-D-Glucose 6-phosphate + AMP (R09086, EC 2.7.1.147). Catalysed by ADP-dependent glucokinase: ADPGK (101866506).
alpha-D-Glucose <=> alpha-D-Glucose 6-phosphate. ATP + alpha-D-Glucose <=> ADP + alpha-D-Glucose 6-phosphate (R01786, EC 2.7.1.1, 2.7.1.2). Catalysed by hexokinase: HK2, HK1, HKDC1, HK3; glucokinase: GCK.
alpha-D-Glucose <=> alpha-D-Glucose 6-phosphate. alpha-D-Glucose + ADP <=> alpha-D-Glucose 6-phosphate + AMP (R09085, EC 2.7.1.147). Catalysed by ADP-dependent glucokinase: ADPGK.
D-Glucose 1-phosphate <=> alpha-D-Glucose 6-phosphate (R00959, EC 5.4.2.2). Catalysed by phosphoglucomutase: PGM1 (101925921); phosphoglucomutase / phosphopentomutase: PGM2 (102130622).
Butanoyl-CoA <=> Crotonoyl-CoA. Butanoyl-CoA + FAD <=> FADH2 + Crotonoyl-CoA (R01175, EC 1.3.8.1). Catalysed by butyryl-CoA dehydrogenase: ACADS (102116240).
Benzoyl phosphate <=> Benzoate. Benzoyl phosphate + H2O <=> Benzoate + Orthophosphate (R01421, EC 3.6.1.7). Catalysed by acylphosphatase: ACYP2 (102118114), ACYP1 (102139818), 102140375.
Pyridoxal <=> 4-Pyridoxate. Pyridoxal + Oxygen + H2O <=> 4-Pyridoxate + Hydrogen peroxide (R01709, EC 1.2.3.1). Catalysed by aldehyde oxidase: AOX1, AOX2, AOX4.
Pyridoxamine <=> Pyridoxal. Pyridoxamine + H2O + Oxygen <=> Pyridoxal + Ammonia + Hydrogen peroxide (R01710, EC 1.4.3.5). Catalysed by pyridoxamine 5'-phosphate oxidase: PNPO (101926287).
Pyridoxine <=> Pyridoxal. Pyridoxine + Oxygen <=> Pyridoxal + Hydrogen peroxide (R01711, EC 1.4.3.5). Catalysed by pyridoxamine 5'-phosphate oxidase: PNPO.
(S)-Lactate <=> Pyruvate. (S)-Lactate + NAD+ <=> Pyruvate + NADH + H+ (R00703, EC 1.1.1.27). Catalysed by L-lactate dehydrogenase: LDHA (101867330), LDHC (101925242), LDHB (101925612), LDHAL6B (101926834), 102117828, 102118498, 102119787, 102123018, 102126940, LDHAL6A (102134594).
epsilon-Caprolactone <=> 6-Hydroxyhexanoic acid. epsilon-Caprolactone + H2O <=> 6-Hydroxyhexanoic acid (R03751, EC 3.1.1.17). Catalysed by gluconolactonase: RGN.
6-Hydroxyhexanoic acid <=> Adipate semialdehyde. 6-Hydroxyhexanoic acid + NADP+ <=> Adipate semialdehyde + NADPH + H+ (R05231, EC 1.1.1.2). Catalysed by alcohol dehydrogenase (NADP+): AKR1A1.
3-Hydroxy-3-(4-methylpent-3-en-1-yl)glutaryl-CoA <=> 7-Methyl-3-oxo-6-octenoyl-CoA. 3-Hydroxy-3-(4-methylpent-3-en-1-yl)glutaryl-CoA <=> 7-Methyl-3-oxo-6-octenoyl-CoA + Acetate (R08090, EC 4.1.3.4). Catalysed by hydroxymethylglutaryl-CoA lyase: HMGCL (101926169), HMGCLL1 (102125219).
3-Hydroxy-5-methylhex-4-enoyl-CoA <=> 5-Methyl-3-oxo-4-hexenoyl-CoA. 3-Hydroxy-5-methylhex-4-enoyl-CoA + NAD+ <=> 5-Methyl-3-oxo-4-hexenoyl-CoA + NADH + H+ (R08094, EC 1.1.1.35). Catalysed by 3-hydroxyacyl-CoA dehydrogenase: HADH.
O-Phospho-L-serine <=> 3-Phosphonooxypyruvate. O-Phospho-L-serine + 2-Oxoglutarate <=> 3-Phosphonooxypyruvate + L-Glutamate (R04173, EC 2.6.1.52). Catalysed by phosphoserine aminotransferase: PSAT1 (101925819).
Protoanemonin <=> cis-Acetylacrylate. Protoanemonin + H2O <=> cis-Acetylacrylate (R05510, EC 3.1.1.45). Catalysed by carboxymethylenebutenolidase: CMBL (102141322).
cis-4-Carboxymethylenebut-2-en-4-olide <=> 2-Maleylacetate. cis-4-Carboxymethylenebut-2-en-4-olide + H2O <=> 2-Maleylacetate (R03893, EC 3.1.1.45). Catalysed by carboxymethylenebutenolidase: CMBL.
Chloroacetaldehyde <=> Chloroacetic acid. Chloroacetaldehyde + NAD+ + H2O <=> Chloroacetic acid + NADH + H+ (R05286, EC 1.2.1.3). Catalysed by aldehyde dehydrogenase (NAD+): ALDH2, ALDH1B1, ALDH3A2.
trans-3-Chloro-2-propene-1-ol <=> trans-3-Chloroallyl aldehyde. trans-3-Chloro-2-propene-1-ol + NAD+ <=> trans-3-Chloroallyl aldehyde + NADH + H+ (R05233, EC 1.1.1.1). Catalysed by S-(hydroxymethyl)glutathione dehydrogenase / alcohol dehydrogenase: 102121717, ADH5.
trans-3-Chloroallyl aldehyde <=> trans-3-Chloroacrylic acid. trans-3-Chloroallyl aldehyde + H2O <=> trans-3-Chloroacrylic acid + 2 H+ (R05237, EC 1.2.1.3). Catalysed by aldehyde dehydrogenase (NAD+): ALDH2, ALDH1B1, ALDH3A2.
cis-3-Chloro-2-propene-1-ol <=> cis-3-Chloroallyl aldehyde. cis-3-Chloro-2-propene-1-ol + NAD+ <=> cis-3-Chloroallyl aldehyde + NADH + H+ (R05234, EC 1.1.1.1). Catalysed by S-(hydroxymethyl)glutathione dehydrogenase / alcohol dehydrogenase: 102121717, ADH5.
cis-3-Chloroallyl aldehyde <=> cis-3-Chloroacrylic acid. cis-3-Chloroallyl aldehyde + H2O <=> cis-3-Chloroacrylic acid + 2 H+ (R05238, EC 1.2.1.3). Catalysed by aldehyde dehydrogenase (NAD+): ALDH2, ALDH1B1, ALDH3A2.
Phenylacetaldehyde <=> Phenylacetic acid. Phenylacetaldehyde + NAD+ + H2O <=> Phenylacetic acid + NADH + H+ (R02536, EC 1.2.1.5). Catalysed by aldehyde dehydrogenase (NAD(P)+): ALDH3B1, ALDH3B2, ALDH3A1.
Phenylacetaldehyde <=> Phenylacetic acid. Phenylacetaldehyde + NADP+ + H2O <=> Phenylacetic acid + NADPH + H+ (R02537, EC 1.2.1.5). Catalysed by aldehyde dehydrogenase (NAD(P)+): ALDH3B1, ALDH3B2, ALDH3A1.
cis-2-Chloro-4-carboxymethylenebut-2-en-1,4-olide <=> 2-Chloromaleylacetate. cis-2-Chloro-4-carboxymethylenebut-2-en-1,4-olide + H2O <=> 2-Chloromaleylacetate (R05511, EC 3.1.1.45). Catalysed by carboxymethylenebutenolidase: CMBL.
trans-4-Carboxymethylenebut-2-en-4-olide <=> 2-Maleylacetate. trans-4-Carboxymethylenebut-2-en-4-olide + H2O <=> 2-Maleylacetate (R06838, EC 3.1.1.45). Catalysed by carboxymethylenebutenolidase: CMBL.
2,5-Dichloro-carboxymethylenebut-2-en-4-olide <=> 2,5-Dichloro-4-oxohex-2-enedioate. 2,5-Dichloro-carboxymethylenebut-2-en-4-olide + H2O <=> 2,5-Dichloro-4-oxohex-2-enedioate (R06835, EC 3.1.1.45). Catalysed by carboxymethylenebutenolidase: CMBL.
1-Hydroxymethylnaphthalene <=> 1-Naphthaldehyde. 1-Hydroxymethylnaphthalene + NAD+ <=> 1-Naphthaldehyde + NADH + H+ (R06917, EC 1.1.1.1). Catalysed by S-(hydroxymethyl)glutathione dehydrogenase / alcohol dehydrogenase: 102121717, ADH5.
(2-Naphthyl)methanol <=> 2-Naphthaldehyde. (2-Naphthyl)methanol + NAD+ <=> 2-Naphthaldehyde + NADH + H+ (R06927, EC 1.1.1.1). Catalysed by S-(hydroxymethyl)glutathione dehydrogenase / alcohol dehydrogenase: 102121717, ADH5.
2,4-Diamino-6-nitrotoluene <=> 4-Acetamido-2-amino-6-nitrotoluene. 2,4-Diamino-6-nitrotoluene + Acetyl-CoA <=> 4-Acetamido-2-amino-6-nitrotoluene + CoA (R08036, EC 2.3.1.5). Catalysed by arylamine N-acetyltransferase: NAT1 (102119914), 102121561.
5-Fluoromuconolactone <=> 2-Maleylacetate. 5-Fluoromuconolactone + H2O <=> 2-Maleylacetate + Hydrofluoric acid (R08120, EC 3.1.1.45). Catalysed by carboxymethylenebutenolidase: CMBL.
4-Fluoromuconolactone <=> 2-Maleylacetate. 4-Fluoromuconolactone + H2O <=> 2-Maleylacetate + Hydrofluoric acid (R08121, EC 3.1.1.45). Catalysed by carboxymethylenebutenolidase: CMBL.
L-Fucose <=> L-Fucono-1,5-lactone. L-Fucose + NAD+ <=> L-Fucono-1,5-lactone + NADH + H+ (R08926, EC 1.1.1.122). Catalysed by D-threo-aldose 1-dehydrogenase: HSD17B14 (102144144).
L-Fuconate <=> 2-Dehydro-3-deoxy-L-fuconate. L-Fuconate <=> 2-Dehydro-3-deoxy-L-fuconate + H2O (R03688, EC 4.2.1.68). Catalysed by L-fuconate dehydratase: ENOSF1 (102146255).
2,3,5-Trichlorodienelactone <=> 2,3,5-Trichloromaleylacetate. 2,3,5-Trichlorodienelactone + H2O <=> 2,3,5-Trichloromaleylacetate (R09136, EC 3.1.1.45). Catalysed by carboxymethylenebutenolidase: CMBL.
3-Chloro-2-methyldienelactone <=> 3-Chloro-2-methylmaleylacetate. 3-Chloro-2-methyldienelactone + H2O <=> 3-Chloro-2-methylmaleylacetate (R09220, EC 3.1.1.45). Catalysed by carboxymethylenebutenolidase: CMBL.
2-Chloro-5-methyl-cis-dienelactone <=> 2-Chloro-5-methylmaleylacetate. 2-Chloro-5-methyl-cis-dienelactone + H2O <=> 2-Chloro-5-methylmaleylacetate (R09222, EC 3.1.1.45). Catalysed by carboxymethylenebutenolidase: CMBL.

[Other genes on the map]
AMACR (102130505): alpha-methylacyl-CoA racemase isoform X1 [K01796; EC 5.1.99.4]
FUOM (102131975): fucose mutarotase isoform X3 [K02431; EC 5.1.3.29]
PDHX (101866848): dihydrolipoamide dehydrogenase-binding protein of pyruvate dehydrogenase complex [K13997]

The pathway described above: Microbial metabolism in diverse environments - Macaca fascicularis (crab-eating macaque)
KEGG pathway mcf01120
Class: Pathway map

[Modules complete in this genome]
Pentose phosphate pathway (Pentose phosphate cycle) (M00004)
Pentose phosphate pathway, oxidative phase, glucose-6P => ribulose-5P (M00006)
Pentose phosphate pathway, non-oxidative phase, fructose-6P => ribose-5P (M00007)
